Glycerophospholipid metabolism in Agrobacterium rhizogenes OK036
Subsystem of EMBL GEMs Agrobacterium rhizogenes OK036, a genome-scale metabolic model of Agrobacterium rhizogenes OK036. It holds 162 reactions and 27 genes.
The model file names no subsystems; reactions are grouped by the subsystem or pathway that their identifiers have in BiGG, VMH, KEGG or MetaCyc, so a group may be only a fragment of its pathway.

- Dodecanoyl-ACP (n-C12:0ACP) + H+ + Phosphate => Acyl carrier protein + Dodecanoly-phosphate (n-C12:0) in the cytosol. Acyl-(acyl carrier protein):phosphate acyltransferase (C12:0), encoded by WP_034487265.1 or (WP_004122114.1 and WP_034487265.1).
- Dodecanoly-phosphate (n-C12:0) + Glycerol 3-phosphate => 1-dodecanoyl-sn-glycerol 3-phosphate + H+ + Phosphate in the cytosol. Acyl-phosphate:glycerol-3-phosphate acyltransferase (C12:0), encoded by WP_034486895.1.
- 1-dodecanoyl-sn-glycerol 3-phosphate + Dodecanoyl-ACP (n-C12:0ACP) => Acyl carrier protein + 1,2-didodecanoyl-sn-glycerol 3-phosphate in the cytosol. 1-tetradecanoyl-sn-glycerol 3-phosphate O-acyltransferase (n-C12:0) (EC 2.3.1.51), encoded by WP_034488901.1 or WP_051982779.1.
- CTP + H+ + 1,2-didodecanoyl-sn-glycerol 3-phosphate => CDP-1,2-didodecanoylglycerol + Diphosphate in the cytosol. CDP-diacylglycerol synthetase (n-C12:0) (EC 2.7.7.41), encoded by WP_034476165.1 or WP_034480608.1.
- CDP-1,2-didodecanoylglycerol + H2O => CMP + 2 H+ + 1,2-didodecanoyl-sn-glycerol 3-phosphate in the cytosol. CDP-Diacylglycerol pyrophostatase (n-C12:0) (EC 3.6.1.26), encoded by WP_034478884.1 or WP_051982859.1.
- H2O + 1,2-didodecanoyl-sn-glycerol 3-phosphate => 1,2-Diacyl-sn-glycerol (didodecanoyl, n-C12:0) + Phosphate in the cytosol. Phosphatidate phosphatase (n-C12:0), no gene assigned.
- 1,2-Diacyl-sn-glycerol (didodecanoyl, n-C12:0) + ATP => ADP + H+ + 1,2-didodecanoyl-sn-glycerol 3-phosphate in the cytosol. Diacylglycerol kinase (n-C12:0), encoded by WP_034477308.1.
- CDP-1,2-didodecanoylglycerol + Glycerol 3-phosphate => CMP + H+ + Phosphatidylglycerophosphate (didodecanoyl, n-C12:0) in the cytosol. Phosphatidylglycerol synthase (n-C12:0) (EC 2.7.8.5), encoded by WP_034487381.1.
- CDP-1,2-didodecanoylglycerol + L-Serine => CMP + H+ + Phosphatidylserine (didodecanoyl, n-C12:0) in the cytosol. Phosphatidylserine syntase (n-C12:0) (EC 2.7.8.8), no gene assigned.
- H+ + Phosphatidylserine (didodecanoyl, n-C12:0) => CO2 + Phosphatidylethanolamine (didodecanoyl, n-C12:0) in the cytosol. Phosphatidylserine decarboxylase (n-C12:0) (EC 4.1.1.65), encoded by WP_034487496.1.
- H+ + Myristoyl-ACP (n-C14:0ACP) + Phosphate => Acyl carrier protein + Tetradecanoyl-phosphate (n-C14:0) in the cytosol. Acyl-(acyl carrier protein):phosphate acyltransferase (C14:0), encoded by WP_034487265.1 or (WP_004122114.1 and WP_034487265.1).
- Glycerol 3-phosphate + Tetradecanoyl-phosphate (n-C14:0) => 1-tetradecanoyl-sn-glycerol 3-phosphate + H+ + Phosphate in the cytosol. Acyl-phosphate:glycerol-3-phosphate acyltransferase (C14:0), encoded by WP_034486895.1.
- 1-tetradecanoyl-sn-glycerol 3-phosphate + Myristoyl-ACP (n-C14:0ACP) => Acyl carrier protein + 1,2-ditetradecanoyl-sn-glycerol 3-phosphate in the cytosol. 1-tetradecanoyl-sn-glycerol 3-phosphate O-acyltransferase (n-C14:0) (EC 2.3.1.51), encoded by WP_034488901.1.
- CTP + H+ + 1,2-ditetradecanoyl-sn-glycerol 3-phosphate => CDP-1,2-ditetradecanoylglycerol + Diphosphate in the cytosol. CDP-diacylglycerol synthetase (n-C14:0) (EC 2.7.7.41), encoded by WP_034476165.1 or WP_034480608.1.
- CDP-1,2-ditetradecanoylglycerol + H2O => CMP + 2 H+ + 1,2-ditetradecanoyl-sn-glycerol 3-phosphate in the cytosol. CDP-Diacylglycerol pyrophostatase (n-C14:0) (EC 3.6.1.26), encoded by WP_034478884.1 or WP_051982859.1.
- H2O + 1,2-ditetradecanoyl-sn-glycerol 3-phosphate => 1,2-Diacyl-sn-glycerol (ditetradecanoyl, n-C14:0) + Phosphate in the cytosol. Phosphatidate phosphatase (n-C14:0), no gene assigned.
- 1,2-Diacyl-sn-glycerol (ditetradecanoyl, n-C14:0) + ATP => ADP + H+ + 1,2-ditetradecanoyl-sn-glycerol 3-phosphate in the cytosol. Diacylglycerol kinase (n-C14:0), encoded by WP_034477308.1.
- CDP-1,2-ditetradecanoylglycerol + Glycerol 3-phosphate => CMP + H+ + Phosphatidylglycerophosphate (ditetradecanoyl, n-C14:0) in the cytosol. Phosphatidylglycerol synthase (n-C14:0), encoded by WP_034487381.1.
- CDP-1,2-ditetradecanoylglycerol + L-Serine => CMP + H+ + Phosphatidylserine (ditetradecanoyl, n-C14:0) in the cytosol. Phosphatidylserine syntase (n-C14:0), no gene assigned.
- H+ + Phosphatidylserine (ditetradecanoyl, n-C14:0) => CO2 + Phosphatidylethanolamine (ditetradecanoyl, n-C14:0) in the cytosol. Phosphatidylserine decarboxylase (n-C14:0), encoded by WP_034487496.1.
- H+ + Phosphate + Cis-tetradec-7-enoyl-[acyl-carrier protein] (n-C14:1) => Acyl carrier protein + Tetradecanoyl-phosphate (n-C14:1) in the cytosol. Acyl-(acyl carrier protein):phosphate acyltransferase (C14:1), encoded by WP_034487265.1 or (WP_004122114.1 and WP_034487265.1).
- Glycerol 3-phosphate + Tetradecanoyl-phosphate (n-C14:1) => 1-tetradec-7-enoyl-sn-glycerol 3-phosphate + H+ + Phosphate in the cytosol. Acyl-phosphate:glycerol-3-phosphate acyltransferase (C14:1), encoded by WP_034486895.1.
- 1-tetradec-7-enoyl-sn-glycerol 3-phosphate + Cis-tetradec-7-enoyl-[acyl-carrier protein] (n-C14:1) => Acyl carrier protein + 1,2-ditetradec-7-enoyl-sn-glycerol 3-phosphate in the cytosol. 1-tetradec-7-enoyl-sn-glycerol 3-phosphate O-acyltransferase (n-C14:1) (EC 2.3.1.51), encoded by WP_034488901.1.
- CTP + H+ + 1,2-ditetradec-7-enoyl-sn-glycerol 3-phosphate => CDP-1,2-ditetradec-7-enoylglycerol + Diphosphate in the cytosol. CDP-diacylglycerol synthetase (n-C14:1) (EC 2.7.7.41), encoded by WP_034476165.1 or WP_034480608.1.
- CDP-1,2-ditetradec-7-enoylglycerol + H2O => CMP + 2 H+ + 1,2-ditetradec-7-enoyl-sn-glycerol 3-phosphate in the cytosol. CDP-Diacylglycerol pyrophostatase (n-C14:1) (EC 3.6.1.26), encoded by WP_034478884.1 or WP_051982859.1.
- H2O + 1,2-ditetradec-7-enoyl-sn-glycerol 3-phosphate => 1,2-Diacyl-sn-glycerol (ditetradec-7-enoyl, n-C14:1) + Phosphate in the cytosol. Phosphatidate phosphatase (n-C14:1), no gene assigned.
- 1,2-Diacyl-sn-glycerol (ditetradec-7-enoyl, n-C14:1) + ATP => ADP + H+ + 1,2-ditetradec-7-enoyl-sn-glycerol 3-phosphate in the cytosol. Diacylglycerol kinase (n-C14:1), encoded by WP_034477308.1.
- CDP-1,2-ditetradec-7-enoylglycerol + Glycerol 3-phosphate => CMP + H+ + Phosphatidylglycerophosphate (ditetradec-7-enoyl, n-C14:1) in the cytosol. Phosphatidylglycerol synthase (n-C14:1), encoded by WP_034487381.1.
- CDP-1,2-ditetradec-7-enoylglycerol + L-Serine => CMP + H+ + Phosphatidylserine (ditetradec-7-enoyl, n-C14:1) in the cytosol. Phosphatidylserine syntase (n-C14:1), no gene assigned.
- H+ + Phosphatidylserine (ditetradec-7-enoyl, n-C14:1) => CO2 + Phosphatidylethanolamine (ditetradec-7-enoyl, n-C14:1) in the cytosol. Phosphatidylserine decarboxylase (n-C14:1), encoded by WP_034487496.1.
- H+ + Palmitoyl-ACP (n-C16:0ACP) + Phosphate => Acyl carrier protein + Hexadecanoyl-phosphate (n-C16:0) in the cytosol. Acyl-(acyl carrier protein):phosphate acyltransferase (C16:0), encoded by WP_034487265.1 or (WP_004122114.1 and WP_034487265.1).
- Glycerol 3-phosphate + Hexadecanoyl-phosphate (n-C16:0) => 1-hexadecanoyl-sn-glycerol 3-phosphate + H+ + Phosphate in the cytosol. Acyl-phosphate:glycerol-3-phosphate acyltransferase (C16:0), encoded by WP_034486895.1.
- 1-hexadecanoyl-sn-glycerol 3-phosphate + Palmitoyl-ACP (n-C16:0ACP) => Acyl carrier protein + 1,2-dihexadecanoyl-sn-glycerol 3-phosphate in the cytosol. 1-hexadecanoyl-sn-glycerol 3-phosphate O-acyltransferase (n-C16:0) (EC 2.3.1.51), encoded by WP_034488901.1 or WP_051982779.1 or WP_051982926.1.
- CTP + H+ + 1,2-dihexadecanoyl-sn-glycerol 3-phosphate => CDP-1,2-dihexadecanoylglycerol + Diphosphate in the cytosol. CDP-diacylglycerol synthetase (n-C16:0) (EC 2.7.7.41), encoded by WP_034476165.1 or WP_034480608.1.
- CDP-1,2-dihexadecanoylglycerol + H2O => CMP + 2 H+ + 1,2-dihexadecanoyl-sn-glycerol 3-phosphate in the cytosol. CDP-Diacylglycerol pyrophostatase (n-C16:0) (EC 3.6.1.26), encoded by WP_034478884.1 or WP_051982859.1.
- H2O + 1,2-dihexadecanoyl-sn-glycerol 3-phosphate => 1,2-Diacyl-sn-glycerol (dihexadecanoyl, n-C16:0) + Phosphate in the cytosol. Phosphatidate phosphatase (n-C16:0) (EC 3.1.3.4), no gene assigned.
- 1,2-Diacyl-sn-glycerol (dihexadecanoyl, n-C16:0) + ATP => ADP + H+ + 1,2-dihexadecanoyl-sn-glycerol 3-phosphate in the cytosol. Diacylglycerol kinase (n-C16:0) (EC 2.7.1.107), encoded by WP_034477308.1.
- CDP-1,2-dihexadecanoylglycerol + Glycerol 3-phosphate => CMP + H+ + Phosphatidylglycerophosphate (dihexadecanoyl, n-C16:0) in the cytosol. Phosphatidylglycerol synthase (n-C16:0) (EC 2.7.8.5), encoded by WP_034487381.1.
- CDP-1,2-dihexadecanoylglycerol + L-Serine => CMP + H+ + Phosphatidylserine (dihexadecanoyl, n-C16:0) in the cytosol. Phosphatidylserine syntase (n-C16:0) (EC 2.7.8.8), encoded by WP_034487498.1.
- H+ + Phosphatidylserine (dihexadecanoyl, n-C16:0) => CO2 + Phosphatidylethanolamine (dihexadecanoyl, n-C16:0) in the cytosol. Phosphatidylserine decarboxylase (n-C16:0) (EC 4.1.1.65), encoded by WP_034487496.1.
- H+ + Cis-hexadec-9-enoyl-[acyl-carrier protein] (n-C16:1) + Phosphate => Acyl carrier protein + Hexadecanoyl-phosphate (n-C16:1) in the cytosol. Acyl-(acyl carrier protein):phosphate acyltransferase (C16:1), encoded by WP_034487265.1 or (WP_004122114.1 and WP_034487265.1).
- Glycerol 3-phosphate + Hexadecanoyl-phosphate (n-C16:1) => 1-hexadec-9-enoyl-sn-glycerol 3-phosphate + H+ + Phosphate in the cytosol. Acyl-phosphate:glycerol-3-phosphate acyltransferase (C16:1), encoded by WP_034486895.1.
- 1-hexadec-9-enoyl-sn-glycerol 3-phosphate + Cis-hexadec-9-enoyl-[acyl-carrier protein] (n-C16:1) => Acyl carrier protein + 1,2-dihexadec-9-enoyl-sn-glycerol 3-phosphate in the cytosol. 1-hexadec-7-enoyl-sn-glycerol 3-phosphate O-acyltransferase (n-C16:1) (EC 2.3.1.51), encoded by WP_034488901.1 or WP_051982779.1.
- CTP + H+ + 1,2-dihexadec-9-enoyl-sn-glycerol 3-phosphate => CDP-1,2-dihexadec-9-enoylglycerol + Diphosphate in the cytosol. CDP-diacylglycerol synthetase (n-C16:1) (EC 2.7.7.41), encoded by WP_034476165.1 or WP_034480608.1.
- CDP-1,2-dihexadec-9-enoylglycerol + H2O => CMP + 2 H+ + 1,2-dihexadec-9-enoyl-sn-glycerol 3-phosphate in the cytosol. CDP-Diacylglycerol pyrophostatase (n-C16:1) (EC 3.6.1.26), encoded by WP_034478884.1 or WP_051982859.1.
- CDP-1,2-dihexadec-9-enoylglycerol + Glycerol 3-phosphate => CMP + H+ + Phosphatidylglycerophosphate (dihexadec-9-enoyl, n-C16:1) in the cytosol. Phosphatidylglycerol synthase (n-C16:1) (EC 2.7.8.5), encoded by WP_034487381.1.
- CDP-1,2-dihexadec-9-enoylglycerol + L-Serine => CMP + H+ + Phosphatidylserine (dihexadec-9-enoyl, n-C16:1) in the cytosol. Phosphatidylserine syntase (n-C16:1) (EC 2.7.8.8), no gene assigned.
- H+ + Phosphatidylserine (dihexadec-9-enoyl, n-C16:1) => CO2 + Phosphatidylethanolamine (dihexadec-9enoyl, n-C16:1) in the cytosol. Phosphatidylserine decarboxylase (n-C16:1) (EC 4.1.1.65), encoded by WP_034487496.1.
- H+ + Octadecanoyl-ACP (n-C18:0ACP) + Phosphate => Acyl carrier protein + Octadecanoyl-phosphate (n-C18:0) in the cytosol. Acyl-(acyl carrier protein):phosphate acyltransferase (C18:0), encoded by WP_034487265.1 or (WP_004122114.1 and WP_034487265.1).
- Glycerol 3-phosphate + Octadecanoyl-phosphate (n-C18:0) => 1-octadecanoyl-sn-glycerol 3-phosphate + H+ + Phosphate in the cytosol. Acyl-phosphate:glycerol-3-phosphate acyltransferase (C18:0), encoded by WP_034486895.1.
- 1-octadecanoyl-sn-glycerol 3-phosphate + Octadecanoyl-ACP (n-C18:0ACP) => Acyl carrier protein + 1,2-dioctadecanoyl-sn-glycerol 3-phosphate in the cytosol. 1-octadecanoyl-sn-glycerol 3-phosphate O-acyltransferase (n-C18:0) (EC 2.3.1.51), encoded by WP_034488901.1 or WP_051982779.1.
- CTP + H+ + 1,2-dioctadecanoyl-sn-glycerol 3-phosphate => CDP-1,2-dioctadecanoylglycerol + Diphosphate in the cytosol. CDP-diacylglycerol synthetase (n-C18:0) (EC 2.7.7.41), encoded by WP_034476165.1 or WP_034480608.1.
- CDP-1,2-dioctadecanoylglycerol + H2O => CMP + 2 H+ + 1,2-dioctadecanoyl-sn-glycerol 3-phosphate in the cytosol. CDP-Diacylglycerol pyrophostatase (n-C18:0) (EC 3.6.1.26), encoded by WP_034478884.1 or WP_051982859.1.
- H2O + 1,2-dioctadecanoyl-sn-glycerol 3-phosphate => 1,2-Diacyl-sn-glycerol (dioctadecanoyl, n-C18:0) + Phosphate in the cytosol. Phosphatidate phosphatase (n-C18:0), no gene assigned.
- 1,2-Diacyl-sn-glycerol (dioctadecanoyl, n-C18:0) + ATP => ADP + H+ + 1,2-dioctadecanoyl-sn-glycerol 3-phosphate in the cytosol. Diacylglycerol kinase (n-C18:0), encoded by WP_034477308.1.
- CDP-1,2-dioctadecanoylglycerol + Glycerol 3-phosphate => CMP + H+ + Phosphatidylglycerophosphate (dioctadecanoyl, n-C18:0) in the cytosol. Phosphatidylglycerol synthase (n-C18:0) (EC 2.7.8.5), encoded by WP_034487381.1.
- CDP-1,2-dioctadecanoylglycerol + L-Serine => CMP + H+ + Phosphatidylserine (dioctadecanoyl, n-C18:0) in the cytosol. Phosphatidylserine syntase (n-C18:0) (EC 2.7.8.8), encoded by WP_034487498.1.
- H+ + Phosphatidylserine (dioctadecanoyl, n-C18:0) => CO2 + Phosphatidylethanolamine (dioctadecanoyl, n-C18:0) in the cytosol. Phosphatidylserine decarboxylase (n-C18:0) (EC 4.1.1.65), encoded by WP_034487496.1.
- H+ + Cis-octadec-11-enoyl-[acyl-carrier protein] (n-C18:1) + Phosphate => Acyl carrier protein + Octadecanoyl-phosphate (n-C18:1) in the cytosol. Acyl-(acyl carrier protein):phosphate acyltransferase (C18:1), encoded by WP_034487265.1 or (WP_004122114.1 and WP_034487265.1).
- Glycerol 3-phosphate + Octadecanoyl-phosphate (n-C18:1) => 1-octadec-11-enoyl-sn-glycerol 3-phosphate + H+ + Phosphate in the cytosol. Acyl-phosphate:glycerol-3-phosphate acyltransferase (C18:1), encoded by WP_034486895.1.
- 1-octadec-11-enoyl-sn-glycerol 3-phosphate + Cis-octadec-11-enoyl-[acyl-carrier protein] (n-C18:1) => Acyl carrier protein + 1,2-dioctadec-11-enoyl-sn-glycerol 3-phosphate in the cytosol. 1-octadec-7-enoyl-sn-glycerol 3-phosphate O-acyltransferase (n-C18:1) (EC 2.3.1.51), encoded by WP_034488901.1 or WP_051982779.1.
- CTP + H+ + 1,2-dioctadec-11-enoyl-sn-glycerol 3-phosphate => CDP-1,2-dioctadec-11-enoylglycerol + Diphosphate in the cytosol. CDP-diacylglycerol synthetase (n-C18:1) (EC 2.7.7.41), encoded by WP_034476165.1 or WP_034480608.1.
- CDP-1,2-dioctadec-11-enoylglycerol + H2O => CMP + 2 H+ + 1,2-dioctadec-11-enoyl-sn-glycerol 3-phosphate in the cytosol. CDP-Diacylglycerol pyrophostatase (n-C18:1) (EC 3.6.1.26), encoded by WP_034478884.1 or WP_051982859.1.
- CDP-1,2-dioctadec-11-enoylglycerol + Glycerol 3-phosphate => CMP + H+ + Phosphatidylglycerophosphate (dioctadec-11-enoyl, n-C18:1) in the cytosol. Phosphatidylglycerol synthase (n-C18:1) (EC 2.7.8.5), encoded by WP_034487381.1.
- CDP-1,2-dioctadec-11-enoylglycerol + L-Serine => CMP + H+ + Phosphatidylserine (dioctadec-11-enoyl, n-C18:1) in the cytosol. Phosphatidylserine syntase (n-C18:1) (EC 2.7.8.8), no gene assigned.
- H+ + Phosphatidylserine (dioctadec-11-enoyl, n-C18:1) => CO2 + Phosphatidylethanolamine (dioctadec-11-enoyl, n-C18:1) in the cytosol. Phosphatidylserine decarboxylase (n-C18:1) (EC 4.1.1.65), encoded by WP_034487496.1.
- 1,2-Diacyl-sn-glycerol (dihexadec-9-enoyl, n-C16:1) + ATP => ADP + H+ + 1,2-dihexadec-9-enoyl-sn-glycerol 3-phosphate in the cytosol. Diacylglycerol kinase (n-C16:1), encoded by WP_034477308.1.
- 1,2-Diacyl-sn-glycerol (dioctadec-11-enoyl, n-C18:1) + ATP => ADP + H+ + 1,2-dioctadec-11-enoyl-sn-glycerol 3-phosphate in the cytosol. Diacylglycerol kinase (n-C18:1), encoded by WP_034477308.1.
- Sn-Glycero-3-phosphocholine + H2O => Choline + Glycerol 3-phosphate + H+ in the cytosol. Glycerophosphodiester phosphodiesterase (Glycerophosphocholine) (EC 3.1.4.46), encoded by WP_034480592.1 or WP_034482764.1 or WP_034484758.1 or WP_080740025.1 or WP_080740302.1.
- Glycerol 3-phosphate + Palmitoyl-ACP (n-C16:0ACP) => 1-hexadecanoyl-sn-glycerol 3-phosphate + Acyl carrier protein in the cytosol. Glycerol-3-phosphate acyltransferase (C16:0) (EC 2.3.1.15), encoded by WP_034476496.1.
- Glycerol 3-phosphate + Cis-hexadec-9-enoyl-[acyl-carrier protein] (n-C16:1) => 1-hexadec-9-enoyl-sn-glycerol 3-phosphate + Acyl carrier protein in the cytosol. Glycerol-3-phosphate acyltransferase (C16:1) (EC 2.3.1.15), encoded by WP_034476496.1.
- Glycerol 3-phosphate + Octadecanoyl-ACP (n-C18:0ACP) => 1-octadecanoyl-sn-glycerol 3-phosphate + Acyl carrier protein in the cytosol. Glycerol-3-phosphate acyltransferase (C18:0) (EC 2.3.1.15), encoded by WP_034476496.1.
- Glycerol 3-phosphate + Cis-octadec-11-enoyl-[acyl-carrier protein] (n-C18:1) => 1-octadec-11-enoyl-sn-glycerol 3-phosphate + Acyl carrier protein in the cytosol. Glycerol-3-phosphate acyltransferase (C18:1) (EC 2.3.1.15), encoded by WP_034476496.1.
- Glycerol 3-phosphate + NAD+ <=> Dihydroxyacetone phosphate + H+ + NADH in the cytosol. Glycerol-3-phosphate dehydrogenase (NAD) (EC 1.1.1.94), encoded by WP_051982905.1.
- Dihydroxyacetone phosphate + H+ + NADPH => Glycerol 3-phosphate + NADP+ in the cytosol. Glycerol-3-phosphate dehydrogenase (NADP) (EC 1.1.1.94), encoded by WP_034481679.1.
- Glycerophosphoserine + H2O => Glycerol 3-phosphate + H+ + L-Serine in the cytosol. Glycerophosphodiester phosphodiesterase (Glycerophosphoserine) (EC 3.1.4.46), encoded by WP_034482764.1 or WP_080740025.1.
- Sn-Glycero-3-phospho-1-inositol + H2O => Glycerol 3-phosphate + H+ + Myo-Inositol in the cytosol. Glycerophosphodiester phosphodiesterase (Glycerophosphoinositol) (EC 3.1.4.44), encoded by WP_034482764.1 or WP_080740025.1.
- 2-Acyl-sn-glycero-3-phosphoethanolamine (n-C12:0) + H2O => Dodecanoate (n-C12:0) + Sn-Glycero-3-phosphoethanolamine + H+ in the cytosol. Lysophospholipase L2 (2-acylglycerophosphoethanolamine, n-C12:0), encoded by WP_034477496.1.
- 2-Acyl-sn-glycero-3-phosphoethanolamine (n-C12:0) + ATP + Dodecanoate (n-C12:0) => AMP + Phosphatidylethanolamine (didodecanoyl, n-C12:0) + Diphosphate in the cytosol. 2-acyl-glycerophospho-ethanolamine acyltransferase (n-C12:0), encoded by WP_034478378.1 or WP_051982779.1.
- 2-Acyl-sn-glycero-3-phosphoglycerol (n-C12:0) + ATP + Dodecanoate (n-C12:0) => AMP + Phosphatidylglycerol (didodecanoyl, n-C12:0) + Diphosphate in the cytosol. 2-acyl-glycerophospho-glycerol acyltransferase (n-C12:0), encoded by WP_034478378.1 or WP_051982779.1.
- Sn-Glycero-3-phosphoethanolamine + H2O => Ethanolamine + Glycerol 3-phosphate + H+ in the cytosol. Glycerophosphodiester phosphodiesterase (Glycerophosphoethanolamine) (EC 3.1.4.46), encoded by WP_034480592.1 or WP_034482764.1 or WP_034484758.1 or WP_080740025.1.
- 2-Acyl-sn-glycero-3-phosphoethanolamine (n-C14:0) + H2O => Sn-Glycero-3-phosphoethanolamine + H+ + Tetradecanoate (n-C14:0) in the cytosol. Lysophospholipase L2 (2-acylglycerophosphoethanolamine, n-C14:0), encoded by WP_034477496.1.
- 2-Acyl-sn-glycero-3-phosphoethanolamine (n-C14:0) + ATP + Tetradecanoate (n-C14:0) => AMP + Phosphatidylethanolamine (ditetradecanoyl, n-C14:0) + Diphosphate in the cytosol. 2-acyl-glycerophospho-ethanolamine acyltransferase (n-C14:0), encoded by WP_034478378.1 or WP_051982779.1.
- 2-Acyl-sn-glycero-3-phosphoglycerol (n-C14:0) + ATP + Tetradecanoate (n-C14:0) => AMP + Phosphatidylglycerol (ditetradecanoyl, n-C14:0) + Diphosphate in the cytosol. 2-acyl-glycerophospho-glycerol acyltransferase (n-C14:0), encoded by WP_034478378.1 or WP_051982779.1.
- 2-Acyl-sn-glycero-3-phosphoethanolamine (n-C14:1) + H2O => Sn-Glycero-3-phosphoethanolamine + H+ + Tetradecenoate (n-C14:1) in the cytosol. Lysophospholipase L2 (2-acylglycerophosphoethanolamine, n-C14:1), encoded by WP_034477496.1.
- 2-Acyl-sn-glycero-3-phosphoethanolamine (n-C14:1) + ATP + Tetradecenoate (n-C14:1) => AMP + Phosphatidylethanolamine (ditetradec-7-enoyl, n-C14:1) + Diphosphate in the cytosol. 2-acyl-glycerophospho-ethanolamine acyltransferase (n-C14:1), encoded by WP_034478378.1 or WP_051982779.1.
- 2-Acyl-sn-glycero-3-phosphoglycerol (n-C14:1) + ATP + Tetradecenoate (n-C14:1) => AMP + Phosphatidylglycerol (ditetradec-7-enoyl, n-C14:1) + Diphosphate in the cytosol. 2-acyl-glycerophospho-glycerol acyltransferase (n-C14:1), encoded by WP_034478378.1 or WP_051982779.1.
- 2-Acyl-sn-glycero-3-phosphoethanolamine (n-C16:0) + H2O => Sn-Glycero-3-phosphoethanolamine + H+ + Hexadecanoate (n-C16:0) in the cytosol. Lysophospholipase L2 (2-acylglycerophosphoethanolamine, n-C16:0) (EC 3.1.1.5), encoded by WP_034476959.1 or WP_034477496.1.
- 2-Acyl-sn-glycero-3-phosphoethanolamine (n-C16:0) + ATP + Hexadecanoate (n-C16:0) => AMP + Phosphatidylethanolamine (dihexadecanoyl, n-C16:0) + Diphosphate in the cytosol. 2-acyl-glycerophospho-ethanolamine acyltransferase (n-C16:0) (EC 2.3.1.40), encoded by WP_034478378.1 or WP_051982779.1.
- 2-Acyl-sn-glycero-3-phosphoglycerol (n-C16:0) + ATP + Hexadecanoate (n-C16:0) => AMP + Phosphatidylglycerol (dihexadecanoyl, n-C16:0) + Diphosphate in the cytosol. 2-acyl-glycerophospho-glycerol acyltransferase (n-C16:0), encoded by WP_034478378.1 or WP_051982779.1.
- 2-Acyl-sn-glycero-3-phosphoethanolamine (n-C16:1) + H2O => Sn-Glycero-3-phosphoethanolamine + H+ + Hexadecenoate (n-C16:1) in the cytosol. Lysophospholipase L2 (2-acylglycerophosphoethanolamine, n-C16:1), encoded by WP_034477496.1.
- 2-Acyl-sn-glycero-3-phosphoethanolamine (n-C16:1) + ATP + Hexadecenoate (n-C16:1) => AMP + Phosphatidylethanolamine (dihexadec-9enoyl, n-C16:1) + Diphosphate in the cytosol. 2-acyl-glycerophospho-ethanolamine acyltransferase (n-C16:1), encoded by WP_034478378.1 or WP_051982779.1.
- 2-Acyl-sn-glycero-3-phosphoglycerol (n-C16:1) + ATP + Hexadecenoate (n-C16:1) => AMP + Phosphatidylglycerol (dihexadec-9-enoyl, n-C16:1) + Diphosphate in the cytosol. 2-acyl-glycerophospho-glycerol acyltransferase (n-C16:1), encoded by WP_034478378.1 or WP_051982779.1.
- 2-Acyl-sn-glycero-3-phosphoethanolamine (n-C18:0) + H2O => Sn-Glycero-3-phosphoethanolamine + H+ + Octadecanoate (n-C18:0) in the cytosol. Lysophospholipase L2 (2-acylglycerophosphoethanolamine, n-C18:0) (EC 3.1.1.5), encoded by WP_034476959.1 or WP_034477496.1.
- 2-Acyl-sn-glycero-3-phosphoethanolamine (n-C18:0) + ATP + Octadecanoate (n-C18:0) => AMP + Phosphatidylethanolamine (dioctadecanoyl, n-C18:0) + Diphosphate in the cytosol. 2-acyl-glycerophospho-ethanolamine acyltransferase (n-C18:0) (EC 2.3.1.40), encoded by WP_034478378.1 or WP_051982779.1.
- 2-Acyl-sn-glycero-3-phosphoglycerol (n-C18:0) + ATP + Octadecanoate (n-C18:0) => AMP + Phosphatidylglycerol (dioctadecanoyl, n-C18:0) + Diphosphate in the cytosol. 2-acyl-glycerophospho-glycerol acyltransferase (n-C18:0), encoded by WP_034478378.1 or WP_051982779.1.
- 2-Acyl-sn-glycero-3-phosphoethanolamine (n-C18:1) + H2O => Sn-Glycero-3-phosphoethanolamine + H+ + Octadecenoate (n-C18:1) in the cytosol. Lysophospholipase L2 (2-acylglycerophosphoethanolamine, n-C18:1), encoded by WP_034477496.1.
- 2-Acyl-sn-glycero-3-phosphoethanolamine (n-C18:1) + ATP + Octadecenoate (n-C18:1) => AMP + Phosphatidylethanolamine (dioctadec-11-enoyl, n-C18:1) + Diphosphate in the cytosol. 2-acyl-glycerophospho-ethanolamine acyltransferase (n-C18:1), encoded by WP_034478378.1 or WP_051982779.1.
- 2-Acyl-sn-glycero-3-phosphoglycerol (n-C18:1) + ATP + Octadecenoate (n-C18:1) => AMP + Phosphatidylglycerol (dioctadec-11-enoyl, n-C18:1) + Diphosphate in the cytosol. 2-acyl-glycerophospho-glycerol acyltransferase (n-C18:1), encoded by WP_034478378.1 or WP_051982779.1.
- 2-Acyl-sn-glycero-3-phosphoglycerol (n-C12:0) + H2O => Dodecanoate (n-C12:0) + Glycerophosphoglycerol + H+ in the cytosol. Lysophospholipase L2 (2-acylglycerophosphoglycerol, n-C12:0), encoded by WP_034477496.1.
- Glycerophosphoglycerol + H2O => Glycerol + Glycerol 3-phosphate + H+ in the cytosol. Glycerophosphodiester phosphodiesterase (Glycerophosphoglycerol) (EC 3.1.4.46), encoded by WP_034482764.1 or WP_034484758.1 or WP_080740025.1.
- 2-Acyl-sn-glycero-3-phosphoglycerol (n-C14:0) + H2O => Glycerophosphoglycerol + H+ + Tetradecanoate (n-C14:0) in the cytosol. Lysophospholipase L2 (2-acylglycerophosphoglycerol, n-C14:0), encoded by WP_034477496.1.
- 2-Acyl-sn-glycero-3-phosphoglycerol (n-C14:1) + H2O => Glycerophosphoglycerol + H+ + Tetradecenoate (n-C14:1) in the cytosol. Lysophospholipase L2 (2-acylglycerophosphoglycerol, n-C14:1), encoded by WP_034477496.1.
- 2-Acyl-sn-glycero-3-phosphoglycerol (n-C16:0) + H2O => Glycerophosphoglycerol + H+ + Hexadecanoate (n-C16:0) in the cytosol. Lysophospholipase L2 (2-acylglycerophosphoglycerol, n-C16:0), encoded by WP_034477496.1.
- 2-Acyl-sn-glycero-3-phosphoglycerol (n-C16:1) + H2O => Glycerophosphoglycerol + H+ + Hexadecenoate (n-C16:1) in the cytosol. Lysophospholipase L2 (2-acylglycerophosphoglycerol, n-C16:1), encoded by WP_034477496.1.
- 2-Acyl-sn-glycero-3-phosphoglycerol (n-C18:0) + H2O => Glycerophosphoglycerol + H+ + Octadecanoate (n-C18:0) in the cytosol. Lysophospholipase L2 (2-acylglycerophosphoglycerol, n-C18:0), encoded by WP_034477496.1.
- 2-Acyl-sn-glycero-3-phosphoglycerol (n-C18:1) + H2O => Glycerophosphoglycerol + H+ + Octadecenoate (n-C18:1) in the cytosol. Lysophospholipase L2 (2-acylglycerophosphoglycerol, n-C18:1), encoded by WP_034477496.1.
- H2O + Phosphatidylglycerophosphate (didodecanoyl, n-C12:0) => Phosphatidylglycerol (didodecanoyl, n-C12:0) + Phosphate in the periplasm. Phosphatidylglycerol phosphate phosphatase (periplasm, n-C14:0) (EC 3.1.3.27), no gene assigned.
- 2 Phosphatidylglycerol (didodecanoyl, n-C12:0) <=> Cardiolipin (tetradodecanoyl, n-C12:0) + Glycerol in the periplasm. Cardiolipin synthase (periplasmic, n-C12:0), encoded by WP_034479112.1.
- Cardiolipin (tetradodecanoyl, n-C12:0) + H2O => H+ + 1,2-didodecanoyl-sn-glycerol 3-phosphate + Phosphatidylglycerol (didodecanoyl, n-C12:0) in the periplasm. Cardiolipin hydrolase (periplasm, n-C12:0), no gene assigned.
- H2O + 1,2-didodecanoyl-sn-glycerol 3-phosphate => 1-dodecanoyl-sn-glycerol 3-phosphate + Dodecanoate (n-C12:0) + H+ in the periplasm. Phospholipase A2 (phosphatidate, n-C12:0) (periplasm) (EC 3.1.1.4), no gene assigned.
- 1-dodecanoyl-sn-glycerol 3-phosphate + H2O => Dodecanoate (n-C12:0) + Glycerol 3-phosphate + H+ in the periplasm. Lysophospholipase L1 (2-acylglycerophosphotidate, n-C12:0) (periplasm) (EC 3.1.1.5), encoded by WP_034481639.1.
- H2O + Phosphatidylglycerol (didodecanoyl, n-C12:0) => 2-Acyl-sn-glycero-3-phosphoglycerol (n-C12:0) + Dodecanoate (n-C12:0) + H+ in the periplasm. Phospholipase A1 (phosphatidylglycerol, n-C12:0) (periplasm), no gene assigned.
- 2 Phosphatidylglycerol (ditetradecanoyl, n-C14:0) <=> Cardiolipin (tetratetradecanoyl, n-C14:0) + Glycerol in the periplasm. Cardiolipin synthase (periplasmic, n-C14:0), encoded by WP_034479112.1.
- Cardiolipin (tetratetradecanoyl, n-C14:0) + H2O => H+ + 1,2-ditetradecanoyl-sn-glycerol 3-phosphate + Phosphatidylglycerol (ditetradecanoyl, n-C14:0) in the periplasm. Cardiolipin hydrolase (periplasm, n-C14:0), no gene assigned.
- H2O + 1,2-ditetradecanoyl-sn-glycerol 3-phosphate => 1-tetradecanoyl-sn-glycerol 3-phosphate + H+ + Tetradecanoate (n-C14:0) in the periplasm. Phospholipase A2 (phosphatidate, n-C14:0) (periplasm) (EC 3.1.1.4), no gene assigned.
- 1-tetradecanoyl-sn-glycerol 3-phosphate + H2O => Glycerol 3-phosphate + H+ + Tetradecanoate (n-C14:0) in the periplasm. Lysophospholipase L1 (2-acylglycerophosphotidate, n-C14:0) (periplasm) (EC 3.1.1.5), encoded by WP_034481639.1.
- H2O + Phosphatidylglycerol (ditetradecanoyl, n-C14:0) => 2-Acyl-sn-glycero-3-phosphoglycerol (n-C14:0) + H+ + Tetradecanoate (n-C14:0) in the periplasm. Phospholipase A1 (phosphatidylglycerol, n-C14:0) (periplasm), no gene assigned.
- 2 Phosphatidylglycerol (ditetradec-7-enoyl, n-C14:1) <=> Cardiolipin (tetratetradec-7-enoyl, n-C14:1) + Glycerol in the periplasm. Cardiolipin synthase (periplasmic, n-C14:1), encoded by WP_034479112.1.
- Cardiolipin (tetratetradec-7-enoyl, n-C14:1) + H2O => H+ + 1,2-ditetradec-7-enoyl-sn-glycerol 3-phosphate + Phosphatidylglycerol (ditetradec-7-enoyl, n-C14:1) in the periplasm. Cardiolipin hydrolase (periplasm, n-C14:1), no gene assigned.
- H2O + 1,2-ditetradec-7-enoyl-sn-glycerol 3-phosphate => 1-tetradec-7-enoyl-sn-glycerol 3-phosphate + H+ + Tetradecenoate (n-C14:1) in the periplasm. Phospholipase A2 (phosphatidate, n-C14:1) (periplasm) (EC 3.1.1.4), no gene assigned.
- 1-tetradec-7-enoyl-sn-glycerol 3-phosphate + H2O => Glycerol 3-phosphate + H+ + Tetradecenoate (n-C14:1) in the periplasm. Lysophospholipase L1 (2-acylglycerophosphotidate, n-C14:1) (periplasm) (EC 3.1.1.5), encoded by WP_034481639.1.
- H2O + Phosphatidylglycerol (ditetradec-7-enoyl, n-C14:1) => 2-Acyl-sn-glycero-3-phosphoglycerol (n-C14:1) + H+ + Tetradecenoate (n-C14:1) in the periplasm. Phospholipase A1 (phosphatidylglycerol, n-C14:1) (periplasm), no gene assigned.
- 2 Phosphatidylglycerol (dihexadecanoyl, n-C16:0) <=> Cardiolipin (tetrahexadecanoyl, n-C16:0) + Glycerol in the periplasm. Cardiolipin synthase (periplasmic, n-C16:0), encoded by WP_034479112.1.
- Cardiolipin (tetrahexadecanoyl, n-C16:0) + H2O => H+ + 1,2-dihexadecanoyl-sn-glycerol 3-phosphate + Phosphatidylglycerol (dihexadecanoyl, n-C16:0) in the periplasm. Cardiolipin hydrolase (periplasm, n-C16:0), no gene assigned.
- H2O + 1,2-dihexadecanoyl-sn-glycerol 3-phosphate => 1-hexadecanoyl-sn-glycerol 3-phosphate + H+ + Hexadecanoate (n-C16:0) in the periplasm. Phospholipase A2 (phosphatidate, n-C16:0) (periplasm) (EC 3.1.1.4), no gene assigned.
- 1-hexadecanoyl-sn-glycerol 3-phosphate + H2O => Glycerol 3-phosphate + H+ + Hexadecanoate (n-C16:0) in the periplasm. Lysophospholipase L1 (2-acylglycerophosphotidate, n-C16:0) (periplasm) (EC 3.1.1.5), encoded by WP_034481639.1.
- H2O + Phosphatidylglycerol (dihexadecanoyl, n-C16:0) => 2-Acyl-sn-glycero-3-phosphoglycerol (n-C16:0) + H+ + Hexadecanoate (n-C16:0) in the periplasm. Phospholipase A1 (phosphatidylglycerol, n-C16:0) (periplasm), no gene assigned.
- H2O + Phosphatidylglycerol (dihexadecanoyl, n-C16:0) => 1-Acyl-sn-glycero-3-phosphoglycerol (n-C16:0) + H+ + Hexadecanoate (n-C16:0) in the periplasm. Phospholipase A2 (phosphatidylglycerol, n-C16:0) (periplasm), no gene assigned.
- 1-Acyl-sn-glycero-3-phosphoglycerol (n-C16:0) + H2O => Glycerophosphoglycerol + H+ + Hexadecanoate (n-C16:0) in the periplasm. Lysophospholipase L1 (2-acylglycerophosphoglycerol, n-C16:0) (periplasm), encoded by WP_034481639.1.
- 2 Phosphatidylglycerol (dihexadec-9-enoyl, n-C16:1) <=> Cardiolipin (tetrahexadec-9-enoyl, n-C16:1) + Glycerol in the periplasm. Cardiolipin synthase (periplasmic, n-C16:1), encoded by WP_034479112.1.
- Cardiolipin (tetrahexadec-9-enoyl, n-C16:1) + H2O => H+ + 1,2-dihexadec-9-enoyl-sn-glycerol 3-phosphate + Phosphatidylglycerol (dihexadec-9-enoyl, n-C16:1) in the periplasm. Cardiolipin hydrolase (periplasm, n-C16:1), no gene assigned.
- H2O + 1,2-dihexadec-9-enoyl-sn-glycerol 3-phosphate => 1,2-Diacyl-sn-glycerol (dihexadec-9-enoyl, n-C16:1) + Phosphate in the periplasm. Phosphatidate phosphatase (periplasmic, n-C16:1), no gene assigned.
- H2O + 1,2-dihexadec-9-enoyl-sn-glycerol 3-phosphate => 1-hexadec-9-enoyl-sn-glycerol 3-phosphate + H+ + Hexadecenoate (n-C16:1) in the periplasm. Phospholipase A2 (phosphatidate, n-C16:1) (periplasm), no gene assigned.
- 1-hexadec-9-enoyl-sn-glycerol 3-phosphate + H2O => Glycerol 3-phosphate + H+ + Hexadecenoate (n-C16:1) in the periplasm. Lysophospholipase L1 (2-acylglycerophosphotidate, n-C16:1) (periplasm), encoded by WP_034481639.1.
- H2O + Phosphatidylglycerol (dihexadec-9-enoyl, n-C16:1) => 2-Acyl-sn-glycero-3-phosphoglycerol (n-C16:1) + H+ + Hexadecenoate (n-C16:1) in the periplasm. Phospholipase A1 (phosphatidylglycerol, n-C16:1) (periplasm), no gene assigned.
- 2 Phosphatidylglycerol (dioctadecanoyl, n-C18:0) <=> Cardiolipin (tetraoctadecanoyl, n-C18:0) + Glycerol in the periplasm. Cardiolipin synthase (periplasmic, n-C18:0), encoded by WP_034479112.1.
- Cardiolipin (tetraoctadecanoyl, n-C18:0) + H2O => H+ + 1,2-dioctadecanoyl-sn-glycerol 3-phosphate + Phosphatidylglycerol (dioctadecanoyl, n-C18:0) in the periplasm. Cardiolipin hydrolase (periplasm, n-C18:0), no gene assigned.
- H2O + 1,2-dioctadecanoyl-sn-glycerol 3-phosphate => 1-octadecanoyl-sn-glycerol 3-phosphate + H+ + Octadecanoate (n-C18:0) in the periplasm. Phospholipase A2 (phosphatidate, n-C18:0) (periplasm) (EC 3.1.1.4), no gene assigned.
- 1-octadecanoyl-sn-glycerol 3-phosphate + H2O => Glycerol 3-phosphate + H+ + Octadecanoate (n-C18:0) in the periplasm. Lysophospholipase L1 (2-acylglycerophosphotidate, n-C18:0) (periplasm) (EC 3.1.1.5), encoded by WP_034481639.1.
- H2O + Phosphatidylglycerol (dioctadecanoyl, n-C18:0) => 2-Acyl-sn-glycero-3-phosphoglycerol (n-C18:0) + H+ + Octadecanoate (n-C18:0) in the periplasm. Phospholipase A1 (phosphatidylglycerol, n-C18:0) (periplasm), no gene assigned.
- 2 Phosphatidylglycerol (dioctadec-11-enoyl, n-C18:1) <=> Cardiolipin (tetraoctadec-11-enoyl, n-C18:1) + Glycerol in the periplasm. Cardiolipin synthase (periplasmic, n-C18:1), encoded by WP_034479112.1.
- Cardiolipin (tetraoctadec-11-enoyl, n-C18:1) + H2O => H+ + 1,2-dioctadec-11-enoyl-sn-glycerol 3-phosphate + Phosphatidylglycerol (dioctadec-11-enoyl, n-C18:1) in the periplasm. Cardiolipin hydrolase (periplasm, n-C18:1), no gene assigned.
- H2O + 1,2-dioctadec-11-enoyl-sn-glycerol 3-phosphate => 1,2-Diacyl-sn-glycerol (dioctadec-11-enoyl, n-C18:1) + Phosphate in the periplasm. Phosphatidate phosphatase (periplasmic, n-C18:1), no gene assigned.
- H2O + 1,2-dioctadec-11-enoyl-sn-glycerol 3-phosphate => 1-octadec-11-enoyl-sn-glycerol 3-phosphate + H+ + Octadecenoate (n-C18:1) in the periplasm. Phospholipase A2 (phosphatidate, n-C18:1) (periplasm), no gene assigned.
- 1-octadec-11-enoyl-sn-glycerol 3-phosphate + H2O => Glycerol 3-phosphate + H+ + Octadecenoate (n-C18:1) in the periplasm. Lysophospholipase L1 (2-acylglycerophosphotidate, n-C18:1) (periplasm), encoded by WP_034481639.1.
- H2O + Phosphatidylglycerol (dioctadec-11-enoyl, n-C18:1) => 2-Acyl-sn-glycero-3-phosphoglycerol (n-C18:1) + H+ + Octadecenoate (n-C18:1) in the periplasm. Phospholipase A1 (phosphatidylglycerol, n-C18:1) (periplasm), no gene assigned.
- H2O + Phosphatidylglycerophosphate (ditetradecanoyl, n-C14:0) => Phosphatidylglycerol (ditetradecanoyl, n-C14:0) + Phosphate in the periplasm. Phosphatidylglycerol phosphate phosphatase (periplasm, n-C14:0), no gene assigned.
- H2O + Phosphatidylglycerophosphate (ditetradec-7-enoyl, n-C14:1) => Phosphatidylglycerol (ditetradec-7-enoyl, n-C14:1) + Phosphate in the periplasm. Phosphatidylglycerol phosphate phosphatase (periplasm, n-C14:1), no gene assigned.
- H2O + Phosphatidylglycerophosphate (dihexadecanoyl, n-C16:0) => Phosphatidylglycerol (dihexadecanoyl, n-C16:0) + Phosphate in the periplasm. Phosphatidylglycerol phosphate phosphatase (periplasm, n-C16:0) (EC 3.1.3.27), no gene assigned.
- H2O + Phosphatidylglycerophosphate (dihexadec-9-enoyl, n-C16:1) => Phosphatidylglycerol (dihexadec-9-enoyl, n-C16:1) + Phosphate in the periplasm. Phosphatidylglycerol phosphate phosphatase (periplasm, n-C16:1) (EC 3.1.3.27), no gene assigned.
- H2O + Phosphatidylglycerophosphate (dioctadecanoyl, n-C18:0) => Phosphatidylglycerol (dioctadecanoyl, n-C18:0) + Phosphate in the periplasm. Phosphatidylglycerol phosphate phosphatase (periplasm, n-C18:0) (EC 3.1.3.27), no gene assigned.
- H2O + Phosphatidylglycerophosphate (dioctadec-11-enoyl, n-C18:1) => Phosphatidylglycerol (dioctadec-11-enoyl, n-C18:1) + Phosphate in the periplasm. Phosphatidylglycerol phosphate phosphatase (periplasm, n-C18:1) (EC 3.1.3.27), no gene assigned.
- H2O + Phosphatidylethanolamine (didodecanoyl, n-C12:0) => 2-Acyl-sn-glycero-3-phosphoethanolamine (n-C12:0) + Dodecanoate (n-C12:0) + H+ in the periplasm. Phospholipase A1 (phosphatidylethanolamine, n-C12:0) (periplasm), no gene assigned.
- H2O + Phosphatidylethanolamine (ditetradecanoyl, n-C14:0) => 2-Acyl-sn-glycero-3-phosphoethanolamine (n-C14:0) + H+ + Tetradecanoate (n-C14:0) in the periplasm. Phospholipase A1 (phosphatidylethanolamine, n-C14:0) (periplasm), no gene assigned.
- H2O + Phosphatidylethanolamine (ditetradec-7-enoyl, n-C14:1) => 2-Acyl-sn-glycero-3-phosphoethanolamine (n-C14:1) + H+ + Tetradecenoate (n-C14:1) in the periplasm. Phospholipase A1 (phosphatidylethanolamine, n-C14:1) (periplasm), no gene assigned.
- H2O + Phosphatidylethanolamine (dihexadec-9enoyl, n-C16:1) => 2-Acyl-sn-glycero-3-phosphoethanolamine (n-C16:1) + H+ + Hexadecenoate (n-C16:1) in the periplasm. Phospholipase A1 (phosphatidylethanolamine, n-C16:1) (periplasm), no gene assigned.
- H2O + Phosphatidylethanolamine (dioctadec-11-enoyl, n-C18:1) => 2-Acyl-sn-glycero-3-phosphoethanolamine (n-C18:1) + H+ + Octadecenoate (n-C18:1) in the periplasm. Phospholipase A1 (phosphatidylethanolamine, n-C18:1) (periplasm), no gene assigned.
- H2O + Phosphatidylethanolamine (dihexadecanoyl, n-C16:0) => 1-Acyl-sn-glycero-3-phosphoethanolamine (n-C16:0) + H+ + Hexadecanoate (n-C16:0) in the periplasm. Phospholipase A2 (phosphatidylethanolamine, n-C16:0) (periplasm), no gene assigned.
- 1-Acyl-sn-glycero-3-phosphoethanolamine (n-C16:0) + H2O => Sn-Glycero-3-phosphoethanolamine + H+ + Hexadecanoate (n-C16:0) in the periplasm. Lysophospholipase L1 (2-acylglycerophosphoethanolamine, n-C16:0) (periplasm), encoded by WP_034481639.1.
- H2O + Phosphatidylethanolamine (dioctadecanoyl, n-C18:0) => 1-Acyl-sn-glycero-3-phosphoethanolamine (n-C18:0) + H+ + Octadecanoate (n-C18:0) in the periplasm. Phospholipase A2 (phosphatidylethanolamine, n-C18:0) (periplasm), no gene assigned.
- 1-Acyl-sn-glycero-3-phosphoethanolamine (n-C18:0) + H2O => Sn-Glycero-3-phosphoethanolamine + H+ + Octadecanoate (n-C18:0) in the periplasm. Lysophospholipase L1 (2-acylglycerophosphoethanolamine, n-C18:0) (periplasm), encoded by WP_034481639.1.